Phaeodactylum tricornutum CCAP 1055_GCF_000150955.2.seed (wupeng1998/PEAR): Glycine, serine and threonine metabolism
Organism: Phaeodactylum tricornutum
21 reactions and 35 genes.
The model file names no subsystems; reactions are grouped by the subsystem or pathway that their identifiers have in BiGG, VMH, KEGG or MetaCyc, so a group may be only a fragment of its pathway.

- ATP + L-Aspartate <=> ADP + 4-Phospho-L-aspartate in the cytosol. ATP:L-aspartate 4-phosphotransferase (EC 2.7.2.4), encoded by XP_002182284.1 or XP_002182416.1.
- NADPH + H+ + 4-Phospho-L-aspartate => NADP + Phosphate + L-Aspartate4-semialdehyde in the cytosol. L-Aspartate-4-semialdehyde:NADP+ oxidoreductase (phosphorylating) (EC 1.2.1.11), encoded by XP_002178397.1.
- NAD + L-Homoserine <=> NADH + H+ + L-Aspartate4-semialdehyde in the cytosol. L-Homoserine:NAD+ oxidoreductase (EC 1.1.1.3), encoded by XP_002182284.1 or XP_002179435.1 or XP_002183131.1.
- NADP + L-Homoserine <=> NADPH + H+ + L-Aspartate4-semialdehyde in the cytosol. L-Homoserine:NADP+ oxidoreductase (EC 1.1.1.3), encoded by XP_002182284.1 or XP_002179435.1 or XP_002183131.1.
- H2O + O2 + Aminoacetone => NH3 + H2O2 + 2-Oxopropanal in the cytosol. Aminoacetone:oxygen oxidoreductase(deaminating)(flavin-containing) (EC 1.4.3.21, 1.4.3.4), encoded by XP_002183150.1 or XP_002180619.1.
- ATP + L-Homoserine => ADP + H+ + O-Phospho-L-homoserine in the cytosol. ATP:L-homoserine O-phosphotransferase (EC 2.7.1.39), encoded by XP_002181002.1.
- H2O + O-Phospho-L-homoserine => Phosphate + L-Threonine in the cytosol. O-phospho-L-homoserine phosphate-lyase (adding water;L-threonine-forming) (EC 4.2.3.1, 4.2.99.2), encoded by XP_002180213.1 or XP_002183750.1.
- L-Threonine => NH3 + 2-Oxobutyrate in the cytosol. L-threonine ammonia-lyase (2-oxobutanoate-forming) (EC 4.3.1.19), encoded by XP_002183744.1 or XP_002176259.1 or XP_002178872.1.
- L-Threonine <=> Glycine + Acetaldehyde in the cytosol. L-threonine acetaldehyde-lyase (glycine-forming) (EC 4.1.2.5), encoded by XP_002184057.1.
- H2O + Glycine + 5-10-Methylenetetrahydrofolate <=> L-Serine + Tetrahydrofolate in the cytosol. 5,10-Methylenetetrahydrofolate:glycine hydroxymethyltransferase (EC 2.1.2.1), encoded by XP_002177340.1 or XP_002186147.1 or XP_002176680.1.
- L-Serine => NH3 + Pyruvate in the cytosol. L-serine ammonia-lyase (EC 4.2.1.13, 4.3.1.17, 4.3.1.19), encoded by XP_002183744.1 or XP_002176259.1 or XP_002178872.1.
- L-Serine + Indoleglycerol phosphate => H2O + L-Tryptophan + Glyceraldehyde3-phosphate in the cytosol. L-serine hydro-lyase [adding 1-C-(indol-3-yl)glycerol 3-phosphate; L-tryptophan and glyceraldehyde-3-phosphate-forming] (EC 4.2.1.20), encoded by XP_002176877.1.
- L-Serine + Homocysteine <=> H2O + (2R)-2-azaniumyl-4-{[(2R)-2-azaniumyl-2-carboxylatoethyl]sulfanyl}butanoate in the cytosol. L-serine hydro-lyase (adding homocysteine; L-cystathionine-forming) (EC 4.2.1.22), encoded by XP_002182880.1 or XP_002180648.1.
- Tetrahydrofolate + S-Aminomethyldihydrolipoylprotein => NH3 + 5-10-Methylenetetrahydrofolate + Dihydrolipolprotein in the cytosol. S-aminomethyldihydrolipoylprotein:(6S)-tetrahydrofolate aminomethyltransferase (ammonia-forming) (EC 2.1.2.10), encoded by XP_002177721.1 and XP_002176340.1.
- NAD + Dihydrolipolprotein <=> NADH + H+ + Lipoylprotein in the cytosol. dihydrolipoylprotein:NAD+ oxidoreductase (EC 1.8.1.4), encoded by XP_002183630.1.
- Glycine + H+ + Lipoylprotein => CO2 + S-Aminomethyldihydrolipoylprotein in the cytosol. glycine:lipoylprotein oxidoreductase (decarboxylating and acceptor-aminomethylating) (EC 1.4.4.2), encoded by XP_002182636.1.
- L-Allothreonine <=> Glycine + Acetaldehyde in the cytosol. L-Allothreonine acetaldehyde-lyase (EC 4.1.2.48, 4.1.2.49, 4.1.2.5), encoded by XP_002184057.1.
- NAD + 3-Phosphoglycerate <=> NADH + H+ + 3-Phosphonooxypyruvate in the cytosol. 3-Phospho-D-glycerate:NAD+ 2-oxidoreductase (EC 1.1.1.95), encoded by XP_002183675.1 or XP_002178228.1 or XP_002178229.1 or XP_002179886.1 or XP_002179887.1 or XP_002179138.1.
- 2-Oxoglutarate + phosphoserine <=> L-Glutamate + 3-Phosphonooxypyruvate in the cytosol. 3-Phosphoserine:2-oxoglutarate aminotransferase (EC 2.6.1.52), encoded by XP_002177021.1.
- H2O + Cystathionine => NH3 + L-Cysteine + 2-Oxobutyrate in the cytosol. L-cystathionine cysteine-lyase (deaminating; 2-oxobutanoate-forming) (EC 4.4.1.1), encoded by XP_002184260.1.
- NAD + Choline <=> NADH + H+ + Betaine aldehyde in the cytosol. choline dehydrogenase (EC 1.1.1.1), encoded by XP_002179196.1 or XP_002180508.1 or XP_002184026.1.